AGORA2 Staphylococcus aureus subsp aureus LCT SA112: Glyoxylate and dicarboxylate metabolism
Organism: Staphylococcus aureus subsp aureus LCT SA112
7 reactions and 10 genes.

- Formate + NAD+ -> CO2 + NADH in the cytosol. Formate Dehydrogenase (EC 1.2.1.2), encoded by UY5_RS0109405 or UY5_RS0112235 or UY5_RS0109250.
- CO2 + glycolaldehyde -> H+ + 3-hydroxypyruvate in the cytosol. Glycoaldehyde:CO2 ligase (EC 4.1.1.40), no gene assigned.
- Oxidized ferredoxin + 2 L-glutamate <-> 2-Oxoglutarate + Reduced ferredoxin + L-glutamine in the cytosol. glu-L[c]:ferredoxin oxidoreductase (transaminating) (EC 1.4.7.1), encoded by UY5_RS0110260.
- glyoxylate + H2O + NAD+ -> 2 H+ + NADH + oxalate(2-) in the cytosol. Glyoxylate Oxidase, encoded by UY5_RS0108445 or UY5_RS0107695.
- glyoxylate + H+ + NADH -> glycolate + NAD+ in the cytosol. Glycolate dehydrogenase (NAD) (EC 1.1.1.26), encoded by (UY5_RS0109380 or UY5_RS0101785) and (UY5_RS0109380 or UY5_RS0101785).
- glyoxylate + H+ + NADPH -> glycolate + NADP+ in the cytosol. Glycolate Dehydrogenase (NADP) (EC 1.1.1.79), encoded by (UY5_RS0109380 or UY5_RS0101785) and (UY5_RS0109380 or UY5_RS0101785).
- 2-phosphonatoglycolate(3-) + H2O -> glycolate + phosphate in the cytosol. Phosphoglycolate Phosphatase (EC 3.1.3.18), encoded by UY5_RS0109460 or UY5_RS0100660.

Genes: UY5_RS0109405, UY5_RS0112235, UY5_RS0109250, UY5_RS0110260, UY5_RS0108445, UY5_RS0107695, UY5_RS0109380, UY5_RS0101785, UY5_RS0109460, UY5_RS0100660